Inositol phosphate metabolism in Granulosicoccus antarcticus IMCC3135
Subsystem of KBase model GCF_002215215.1, a genome-scale metabolic model of Granulosicoccus antarcticus IMCC3135. It holds 6 reactions and 9 genes.
The model file names no subsystems; reactions are grouped by the subsystem or pathway that their identifiers have in BiGG, VMH, KEGG or MetaCyc, so a group may be only a fragment of its pathway.

1. 1D-myo-Inositol 1-phosphate phosphohydrolase (rxn00881_c0), EC 3.1.3.25
   H2O + Inositol 1-phosphate => Phosphate + L-Inositol  (cytosol)
   Genes: IMCC3135_RS16365 and IMCC3135_RS25360 and IMCC3135_RS28625
   KEGG R01185

2. 2-Deoxy-5-keto-D-gluconic acid 6-phosphate Dihydroxyacetone phosphate-lyase (rxn01176_c0), EC 4.1.2.29
   DKHP <=> Glycerone-phosphate + 3-Oxopropanoate  (cytosol)
   Genes: IMCC3135_RS21135
   KEGG R05378

3. 1D-myo-Inositol 4-phosphate phosphohydrolase (rxn00882_c0), EC 3.1.3.25
   H2O + Inositol 4-phosphate => Phosphate + L-Inositol  (cytosol)
   Genes: IMCC3135_RS16365 and IMCC3135_RS25360 and IMCC3135_RS28625
   KEGG R01186

4. 2,4,6/3,5-Pentahydroxycyclohexanone hydro-lyase (rxn02007_c0), EC 4.2.1.44
   2-Inosose => H2O + DKDI  (cytosol)
   Genes: IMCC3135_RS16295 and IMCC3135_RS21155
   KEGG R02782

5. 3D-(3,5/4)-Trihydroxycyclohexane-1,2-dione acylhydrolase (decyclizing) (rxn12147_c0), EC 3.7.1.-, 3.7.1.22
   H2O + DKDI => H+ + 5-Deoxy glucuronic acid  (cytosol)
   Genes: IMCC3135_RS21150
   KEGG R08603

6. 5-Deoxy-glucuranate isomerase (rxn12146_c0), EC 5.3.1.-
   5-Deoxy glucuronic acid <=> DKH  (cytosol)
   Genes: IMCC3135_RS16290 and IMCC3135_RS21140
   KEGG R08503